Nitrogen metabolism in Achromobacter xylosoxidans
Subsystem of Achromobacter xylosoxidans GCA_014490035.1 (cristalzucsd/Achromobacter_xylosoxidans), a genome-scale metabolic model of Achromobacter xylosoxidans. It holds 12 reactions and 11 genes.
The model file names no subsystems; reactions are grouped by the subsystem or pathway that their identifiers have in BiGG, VMH, KEGG or MetaCyc, so a group may be only a fragment of its pathway.

- 2 O2 + 2 Nitric oxide + NADPH -> H+ + NADP+ + 2 Nitrate in the cytoplasm. Nitric oxide dioxygenase (EC 1.14.12.17), encoded by G_QNP83842__46__1.
- 2 O2 + 2 Nitric oxide + NADH -> H+ + NAD+ + 2 Nitrate in the cytoplasm. Nitric oxide dioxygenase (EC 1.14.12.17), encoded by G_QNP83842__46__1.
- Phenethylamine + H2O + O2 -> Ammonium + Phenylacetaldehyde + Hydrogen peroxide in the periplasm. Phenethylamine oxidase (EC 1.4.3.4, 1.4.3.22, 1.4.3.21, 1.4.3.6), no gene assigned.
- H2O [periplasm] + Nitrite [periplasm] + Ubiquinone-8 [cytoplasm] <-> Ubiquinol-8 [cytoplasm] + Nitrate [periplasm]. Nitrate reductase (Ubiquinol-8), no gene assigned.
- Ammonium + ATP + CO2 <-> 2 H+ + ADP + Carbamoyl phosphate in the cytoplasm. Carbamate kinase (EC 2.7.2.2), encoded by G_QNP89100__46__1.
- H2O + Allantoin -> H+ + Allantoate in the cytoplasm. Allantoinase (EC 3.5.2.5), encoded by G_QNP83710__46__1.
- 2 H+ + H2O + Allantoate -> Ammonium + S-ureidoglycine + CO2 in the cytoplasm. Allantoate amidinohydrolase, encoded by G_QNP83225__46__1.
- H2O + S-ureidoglycine -> Ammonium + (-)-Ureidoglycolate in the cytoplasm. Ureidoglycine aminohydrolase, no gene assigned.
- 2 H+ + H2O + (-)-Ureidoglycolate -> Glyoxylate + 2 Ammonium + CO2 in the cytoplasm. Ureidoglycolate hydrolase (EC 3.5.3.19, 3.5.1.116), no gene assigned.
- H2O + Formamide -> Ammonium + Formate in the cytoplasm. Formamidase (EC 3.5.1.49), encoded by G_QNP88151__46__1.
- Urea + ATP + Bicarbonate <-> H+ + ADP + Phosphate + Allophanate in the cytoplasm. Urea carboxylase (EC 6.3.4.6), encoded by G_QNP87116__46__1.
- 3 H+ + H2O + Allophanate <-> 2 Ammonium + 2 CO2 in the cytoplasm. Allophanate hydrolase (EC 3.5.1.54), encoded by ((G_QNP86390__46__1 or G_QNP87421__46__1) and (G_QNP87420__46__1 or G_QNP86389__46__1)) or G_QNP87115__46__1.